A KEGG organism pathway
Organism: Corynebacterium glutamicum SCgG1 (Prokaryotes > Bacteria > Actinomycetota > Corynebacterium)
Derived from the reference map by orthology, which does not show that the pathway is active here.

Reactions
- UDP-glucose <=> UDP-glucuronate. UDP-glucose + H2O + 2 NAD+ <=> UDP-glucuronate + 2 NADH + 2 H+ (R00286, EC 1.1.1.22). Catalysed by UDPglucose 6-dehydrogenase: C624_03415, C624_13955.
- D-Xylulose <=> D-Xylulose 5-phosphate. ATP + D-Xylulose <=> ADP + D-Xylulose 5-phosphate (R01639, EC 2.7.1.17). Catalysed by xylulokinase: C624_00890.
- D-Glucose 1-phosphate => UDP-glucose. UTP + D-Glucose 1-phosphate <=> Diphosphate + UDP-glucose (R00289, EC 2.7.7.9). Catalysed by UTP--glucose-1-phosphate uridylyltransferase: C624_02205, C624_05320.
- D-Glucuronate <=> D-Fructuronate (R01482, EC 5.3.1.12). Catalysed by glucuronate isomerase: C624_12210.
- D-Fructuronate <=> D-Mannonate. D-Mannonate + NAD+ <=> D-Fructuronate + NADH + H+ (R02454, EC 1.1.1.57). Catalysed by fructuronate reductase: C624_12215.
- D-Galacturonate <=> D-Tagaturonate (R01983, EC 5.3.1.12). Catalysed by glucuronate isomerase: C624_12210.
- 2,5-Dioxopentanoate => 2-Oxoglutarate. 2,5-Dioxopentanoate + NADP+ + H2O <=> 2-Oxoglutarate + NADPH + H+ (R00264, EC 1.2.1.26). Catalysed by 2,5-dioxopentanoate dehydrogenase: C624_02635.
- D-Ribulose 5-phosphate <=> D-Xylulose 5-phosphate (R01529, EC 5.1.3.1). Catalysed by ribulose-phosphate 3-epimerase: C624_08745.

The pathway described above: Pentose and glucuronate interconversions - Corynebacterium glutamicum SCgG1
KEGG pathway cgs00040
Class: Metabolism > Carbohydrate metabolism
